Monobactam biosynthesis - Vibrio cholerae O1 El Tor N16961
KEGG pathway vch00261
Organism: Vibrio cholerae O1 El Tor N16961 (Prokaryotes > Bacteria > other Gammaproteobacteria > Vibrio)
Projected from a reference pathway through KEGG orthologs, so not all of it need apply to this organism.
Class: Metabolism > Biosynthesis of other secondary metabolites

[Reactions]
* L-Aspartate => 4-Phospho-L-aspartate. ATP + L-Aspartate <=> ADP + 4-Phospho-L-aspartate (R00480, EC 2.7.2.4). Catalysed by aspartate kinase: VC_0391, VC_0547, VC_A0822; bifunctional aspartokinase / homoserine dehydrogenase 1: VC_2364; bifunctional aspartokinase / homoserine dehydrogenase 2: VC_2684.
* Sulfate => Adenylyl sulfate. ATP + Sulfate <=> Diphosphate + Adenylyl sulfate (R00529, EC 2.7.7.4). Catalysed by sulfate adenylyltransferase subunit 1: VC_2559; sulfate adenylyltransferase subunit 2: VC_2560.
* Pyruvate + L-Aspartate 4-semialdehyde => (2S,4S)-4-Hydroxy-2,3,4,5-tetrahydrodipicolinate. L-Aspartate 4-semialdehyde + Pyruvate <=> (2S,4S)-4-Hydroxy-2,3,4,5-tetrahydrodipicolinate + H2O (R10147, EC 4.3.3.7). Catalysed by 4-hydroxy-tetrahydrodipicolinate synthase: VC_2157.
* (2S,4S)-4-Hydroxy-2,3,4,5-tetrahydrodipicolinate => 2,3,4,5-Tetrahydrodipicolinate. 2,3,4,5-Tetrahydrodipicolinate + NAD+ + H2O <=> (2S,4S)-4-Hydroxy-2,3,4,5-tetrahydrodipicolinate + NADH + H+ (R04198, EC 1.17.1.8). Catalysed by 4-hydroxy-tetrahydrodipicolinate reductase: VC_2391.
* (2S,4S)-4-Hydroxy-2,3,4,5-tetrahydrodipicolinate => 2,3,4,5-Tetrahydrodipicolinate. 2,3,4,5-Tetrahydrodipicolinate + NADP+ + H2O <=> (2S,4S)-4-Hydroxy-2,3,4,5-tetrahydrodipicolinate + NADPH + H+ (R04199, EC 1.17.1.8). Catalysed by 4-hydroxy-tetrahydrodipicolinate reductase: VC_2391.

[Other genes on the map]
* VC_2036: aspartate-semialdehyde dehydrogenase [K00133; EC 1.2.1.11]
* VC_2107: aspartate-semialdehyde dehydrogenase, putative [K00133; EC 1.2.1.11]
